AGORA2 Staphylococcus aureus subsp aureus str Newman: Histidine metabolism
Organism: Staphylococcus aureus subsp aureus str Newman
17 reactions and 16 genes.

- ATP + 5-Phospho-alpha-D-ribose 1-diphosphate => Diphosphate + 1-(5-Phosphoribosyl)-ATP in the cytosol. ATP phosphoribosyltransferase (EC 2.4.2.17), encoded by 426430.8.2793_2.peg.
- Water + 1-(5-Phosphoribosyl)-ATP => proton + Diphosphate + 1-(5-Phosphoribosyl)-AMP in the cytosol. phosphoribosyl-ATP pyrophosphatase (EC 3.6.1.31), encoded by 426430.8.2785_5_4.peg.
- Water + 1-(5-Phosphoribosyl)-AMP => 1-(5-Phosphoribosyl)-5-[(5-phosphoribosylamino)methylideneamino]imidazole-4-carboxamide in the cytosol. phosphoribosyl-AMP cyclohydrolase (EC 3.5.4.19), encoded by 426430.8.2785_5_4.peg.
- 1-(5-Phosphoribosyl)-5-[(5-phosphoribosylamino)methylideneamino]imidazole-4-carboxamide <=> 5-[(5-phospho-1-deoxyribulos-1-ylamino)methylideneamino]-1-(5-phosphoribosyl)imidazole-4-carboxamide in the cytosol. 1-(5-phosphoribosyl)-5-[(5-phosphoribosylamino)methylideneamino)imidazole-4-carboxamide isomerase (EC 5.3.1.16), encoded by 426430.8.2787_6.peg.
- L-glutamine + 5-[(5-phospho-1-deoxyribulos-1-ylamino)methylideneamino]-1-(5-phosphoribosyl)imidazole-4-carboxamide => 5-Amino-1-(5-Phospho-D-ribosyl)imidazole-4-carboxamide + D-erythro-1-(Imidazol-4-yl)glycerol 3-phosphate + L-glutamate + proton in the cytosol. Imidazole-glycerol-3-phosphate synthase (EC 2.4.2.-), encoded by 426430.8.2788_7.peg.
- D-erythro-1-(Imidazol-4-yl)glycerol 3-phosphate => Water + 3-(Imidazol-4-yl)-2-oxopropyl phosphate in the cytosol. imidazoleglycerol-phosphate dehydratase (EC 4.2.1.19), encoded by 426430.8.2789_8.peg.
- 2-Oxoglutarate + L-Histidinol phosphate <=> L-glutamate + 3-(Imidazol-4-yl)-2-oxopropyl phosphate in the cytosol. Histidinol-phosphate aminotransferase (EC 2.6.1.9), encoded by CNH35_RS15095 and CNH35_RS04030.
- Water + L-Histidinol phosphate => L-Histidinol + hydrogenphosphate in the cytosol. histidinol-phosphatase (EC 3.1.3.15), no gene assigned.
- Water + L-Histidinol + 2 Nicotinamide adenine dinucleotide => 3 proton + L-histidine + 2 Nicotinamide adenine dinucleotide - reduced in the cytosol. histidinol dehydrogenase (EC 1.1.1.23), encoded by 426430.8.2791_15.peg.
- L-histidine => Ammonium + Urocanate in the cytosol. Histidase (EC 4.3.1.3), encoded by CNH35_RS00040.
- Water + Urocanate => 4-Imidazolone-5-propanoate in the cytosol. Urocanase (EC 4.2.1.49), encoded by CNH35_RS13130.
- 4-Imidazolone-5-propanoate + Water => N-Formimidoyl-L-glutamate + proton in the cytosol. Imidazolonepropionase (EC 3.5.2.7), encoded by CNH35_RS13125.
- N-Formimidoyl-L-glutamate + Water + proton => Formamide + L-glutamate in the cytosol. formimidoylglutamase (EC 3.5.3.8), encoded by CNH35_RS13145.
- L-Histidinol + Nicotinamide adenine dinucleotide <=> proton + L-Histidinal + Nicotinamide adenine dinucleotide - reduced in the cytosol. L-histidinol:NAD+ oxidoreductase, encoded by CNH35_RS15100.
- Water + L-Histidinal + Nicotinamide adenine dinucleotide => 2 proton + L-histidine + Nicotinamide adenine dinucleotide - reduced in the cytosol. L-histidinal:NAD+ oxidoreductase, encoded by CNH35_RS15100.
- Water + imidazole-4-acetaldehyde + Nicotinamide adenine dinucleotide => 2 proton + imidazol-4-ylacetate + Nicotinamide adenine dinucleotide - reduced in the cytosol. Imidazole Acetaldeyde Dehydrogenase (EC 1.2.1.3), encoded by CNH35_RS10925 or CNH35_RS11980.
- Water + Indole-3-acetamide => indole-3-acetate + Ammonium in the cytosol. iad[c] amidohydrolase (EC 3.5.1.4), encoded by CNH35_RS11470.